A KEGG organism pathway
Organism: Ehrlichia chaffeensis Wakulla (Prokaryotes > Bacteria > Alphaproteobacteria > Ehrlichia)
Derived from the reference map by orthology, which does not show that the pathway is active here.

## Reactions
[Dihydrolipoyllysine-residue succinyltransferase] S-glutaryldihydrolipoyllysine => Glutaryl-CoA. Glutaryl-CoA + Enzyme N6-(dihydrolipoyl)lysine <=> CoA + [Dihydrolipoyllysine-residue succinyltransferase] S-glutaryldihydrolipoyllysine (R02571, EC 2.3.1.61). Catalysed by 2-oxoglutarate dehydrogenase E2 component (dihydrolipoamide succinyltransferase): sucB (ECHWAK_0107).
Enzyme N6-(dihydrolipoyl)lysine => Enzyme N6-(lipoyl)lysine. Enzyme N6-(dihydrolipoyl)lysine + NAD+ <=> Enzyme N6-(lipoyl)lysine + NADH + H+ (R07618, EC 1.8.1.4). Catalysed by dihydrolipoyl dehydrogenase: ECHWAK_0169, ECHWAK_0608.

This pathway is Lysine degradation - Ehrlichia chaffeensis Wakulla.
KEGG pathway echw00310
Class: Metabolism > Amino acid metabolism
